# Arginine biosynthesis - Shigella dysenteriae Sd197
KEGG pathway sdy00220
Organism: Shigella dysenteriae Sd197 (Prokaryotes > Bacteria > Enterobacteria > Shigella)
Derived from the reference map by orthology, which does not show that the pathway is active here.
Class: Metabolism > Amino acid metabolism

Ornithine biosynthesis, glutamate => ornithine (module M00028, complete in this genome):
(1) L-Glutamate => N-Acetyl-L-glutamate. Acetyl-CoA + L-Glutamate <=> CoA + N-Acetyl-L-glutamate (R00259, EC 2.3.1.1). Catalysed by amino-acid N-acetyltransferase: argA (SDY_3035).
(2) N-Acetyl-L-glutamate => N-Acetyl-L-glutamate 5-phosphate. ATP + N-Acetyl-L-glutamate <=> ADP + N-Acetyl-L-glutamate 5-phosphate (R02649, EC 2.7.2.8). Catalysed by acetylglutamate kinase: argB (SDY_3794).
(3) N-Acetyl-L-glutamate 5-phosphate => N-Acetyl-L-glutamate 5-semialdehyde. N-Acetyl-L-glutamate 5-semialdehyde + Orthophosphate + NADP+ <=> N-Acetyl-L-glutamate 5-phosphate + NADPH + H+ (R03443, EC 1.2.1.38). Catalysed by N-acetyl-gamma-glutamyl-phosphate reductase: argC (SDY_3793).
(4) N-Acetyl-L-glutamate 5-semialdehyde => N-Acetylornithine. N-Acetylornithine + 2-Oxoglutarate <=> N-Acetyl-L-glutamate 5-semialdehyde + L-Glutamate (R02283, EC 2.6.1.11). Catalysed by acetylornithine/N-succinyldiaminopimelate aminotransferase: argD (SDY_3521).
(5) N-Acetylornithine => L-Ornithine. N-Acetylornithine + H2O <=> Acetate + L-Ornithine (R00669, EC 3.5.1.16). Catalysed by acetylornithine deacetylase: argE (SDY_3792).

Arginine biosynthesis, ornithine => arginine (module M00844, complete in this genome):
(1) Carbamoyl phosphate + L-Ornithine => L-Citrulline. Carbamoyl phosphate + L-Ornithine <=> Orthophosphate + L-Citrulline (R01398, EC 2.1.3.3). Catalysed by ornithine carbamoyltransferase: argI (SDY_4276).
(2) L-Citrulline + L-Aspartate => N-(L-Arginino)succinate. ATP + L-Citrulline + L-Aspartate <=> AMP + Diphosphate + N-(L-Arginino)succinate (R01954, EC 6.3.4.5). Catalysed by argininosuccinate synthase: argG (SDY_3351).
(3) N-(L-Arginino)succinate => L-Arginine + Fumarate. N-(L-Arginino)succinate <=> Fumarate + L-Arginine (R01086, EC 4.3.2.1). Catalysed by argininosuccinate lyase: argH (SDY_3795).

Ornithine-ammonia cycle (module M00978, partly present):
(1) Ammonia => L-Glutamine. ATP + L-Glutamate + Ammonia <=> ADP + Orthophosphate + L-Glutamine (R00253, EC 6.3.1.2). Catalysed by glutamine synthetase: glnA (SDY_3873).
(2) L-Glutamine => Carbamoyl phosphate. 2 ATP + L-Glutamine + HCO3- + H2O <=> 2 ADP + Orthophosphate + L-Glutamate + Carbamoyl phosphate (R00575, EC 6.3.5.5). Catalysed by carbamoyl-phosphate synthase large subunit: carB (SDY_0055); carbamoyl-phosphate synthase small subunit: carA (SDY_0054).
(3) Carbamoyl phosphate => L-Citrulline. Reaction R01398 (argI), as in step 1 of module M00844.
(4) L-Citrulline => N-(L-Arginino)succinate. Reaction R01954 (argG), as in step 2 of module M00844.
(5) N-(L-Arginino)succinate => L-Arginine. Reaction R01086 (argH), as in step 3 of module M00844.
(6) L-Arginine => CO2 + Ammonia. Reaction R13308. No gene is listed for this step.

Further reactions:
* N-Acetyl-L-citrulline => L-Citrulline. N-Acetyl-L-citrulline + H2O <=> Acetate + L-Citrulline (R09107, EC 3.5.1.16). Catalysed by acetylornithine deacetylase: argE.
* L-Glutamate <=> Ammonia. L-Glutamate + NADP+ + H2O <=> 2-Oxoglutarate + Ammonia + NADPH + H+ (R00248, EC 1.4.1.4). Catalysed by glutamate dehydrogenase (NADP+): gdhA (SDY_1514).
* L-Glutamine => Ammonia. L-Glutamine + H2O <=> L-Glutamate + Ammonia (R00256, EC 3.5.1.2, 6.3.5.5). Catalysed by glutaminase: yneH (SDY_1631); carbamoyl-phosphate synthase large subunit: carB; carbamoyl-phosphate synthase small subunit: carA.
* 2-Oxoglutarate => L-Glutamate. L-Alanine + 2-Oxoglutarate <=> Pyruvate + L-Glutamate (R00258, EC 2.6.1.2). Catalysed by alanine-synthesizing transaminase: SDY_2486.
* 2-Oxoglutarate => L-Glutamate. L-Aspartate + 2-Oxoglutarate <=> Oxaloacetate + L-Glutamate (R00355, EC 2.6.1.1). Catalysed by aspartate aminotransferase: aspC (SDY_2329).

Modules complete in this genome:
* Ornithine biosynthesis, glutamate => ornithine (M00028)
* Arginine biosynthesis, ornithine => arginine (M00844)
